AGORA2 Acinetobacter johnsonii SH046: Purine catabolism
Organism: Acinetobacter johnsonii SH046
10 reactions and 7 genes.

1. 5aizc decarboxylase, EC 4.1.1.21
   5-amino-1-(5-phospho-D-ribosyl)imidazole-4-carboxylate + H+ -> 5-amino-1-(5-phospho-D-ribosyl)imidazole + CO2  (cytosol)
   Genes: (g.2448.peg.2934 and g.2448.peg.2775) or g.2448.peg.2934 or g.2448.peg.2775
   MetaNetX MNXR81638

2. Adenosine Deaminase, EC 3.5.4.4
   Adenosine + H2O + H+ -> Inosine + Ammonium  (cytosol)
   Genes: g.2448.peg.954
   Rhea 24411; KEGG R01560; MetaNetX MNXR95432

3. Purine-Nucleoside Phosphorylase (Inosine), EC 2.4.2.1, 2.4.2.15
   Inosine + phosphate <-> Hypoxanthine + alpha-D-Ribose 1-phosphate  (cytosol)
   Genes: g.2448.peg.2875
   Rhea 27649; KEGG R01863; MetaNetX MNXR103347

4. Purine-Nucleoside Phosphorylase (Deoxyinosine), EC 2.4.2.1, 2.4.2.4
   Deoxyinosine + phosphate <-> 2-Deoxy-D-ribose 1-phosphate + Hypoxanthine  (cytosol)
   Genes: g.2448.peg.2875
   Rhea 27753; KEGG R02748; MetaNetX MNXR103348

5. Purine-Nucleoside Phosphorylase (Deoxyadenosine), EC 2.4.2.1
   2-deoxyadenosine + phosphate <-> 2-Deoxy-D-ribose 1-phosphate + Adenine  (cytosol)
   Genes: g.2448.peg.2875
   Rhea 27745; KEGG R02557; MetaNetX MNXR103344

6. Purine-Nucleoside Phosphorylase (Deoxyguanosine), EC 2.4.2.1, 2.4.2.4
   Deoxyguanosine + phosphate <-> 2-Deoxy-D-ribose 1-phosphate + Guanine  (cytosol)
   Genes: g.2448.peg.2875
   Rhea 27741; KEGG R01969; MetaNetX MNXR103346

7. Guanine Deaminase, EC 3.5.4.3
   Guanine + H2O + H+ -> Ammonium + Xanthine  (cytosol)
   Genes: g.2448.peg.2516 or g.2448.peg.954
   Rhea 14668; KEGG R01676; MetaNetX MNXR100464

8. xanthine phosphoribosyltransferase, EC 2.4.2.22, 2.4.2.8
   5-Phospho-alpha-D-ribose 1-diphosphate + Xanthine -> Diphosphate + Xanthosine 5-phosphate  (cytosol)
   Genes: 575586.4.2313.peg
   KEGG R02142; MetaNetX MNXR105243

9. Purine-Nucleoside Phosphorylase (Guanosine), EC 2.4.2.1, 2.4.2.15
   Guanosine + phosphate <-> Guanine + alpha-D-Ribose 1-phosphate  (cytosol)
   Genes: g.2448.peg.2875
   Rhea 13236; KEGG R02147; MetaNetX MNXR103345

10. adenosine hydrolase, EC 3.2.2.8
   Adenosine + H2O -> Adenine + D-ribose  (cytosol)
   Genes: g.2448.peg.2751
   MetaNetX MNXR68287

Genes: g.2448.peg.2934, g.2448.peg.2775, g.2448.peg.954, g.2448.peg.2751, g.2448.peg.2516, g.2448.peg.2875, 575586.4.2313.peg